# Cardiolipin Biosynthesis CL(16:1(9Z)/18:1(11Z)/18:1(11Z)/18:1(9Z)) (SMP0069097, PW070110)

Organism: Mus musculus
Category: Metabolic

## Reactions
1. NADH + Dihydroxyacetone phosphate + Hydrogen Ion => NAD + Glycerol 3-phosphate; catalyst: Glycerol-3-phosphate dehydrogenase [NAD(+)], cytoplasmic (Gpd1)
2. Palmitoleyl-CoA + Glycerol 3-phosphate => Coenzyme A + LPA(16:1(9Z)/0:0); catalyst: Glycerol-3-phosphate acyltransferase 1, mitochondrial (Gpam)
3. LPA(16:1(9Z)/0:0) + cis-Vaccenoyl-CoA => Coenzyme A + PA(16:1(9Z)/18:1(11Z)); catalyst: 1-acyl-sn-glycerol-3-phosphate acyltransferase epsilon (Agpat5)
4. Transport: PA(16:1(9Z)/18:1(11Z)) [Mitochondrial Outer Membrane] => PA(16:1(9Z)/18:1(11Z)) [Mitochondrial Inner Membrane]
5. PA(16:1(9Z)/18:1(11Z)) + Cytidine triphosphate => CDP-DG(16:1(9Z)/18:1(11Z)) + Pyrophosphate; catalyst: Phosphatidate cytidylyltransferase 2 (Cds2); EC 2.7.7.41
6. CDP-DG(16:1(9Z)/18:1(11Z)) + Glycerol 3-phosphate => Cytidine monophosphate + PGP(16:1(9Z)/18:1(11Z)); catalyst: CDP-diacylglycerol--glycerol-3-phosphate 3-phosphatidyltransferase, mitochondrial (Pgs1); EC 2.7.8.5
7. Water + PGP(16:1(9Z)/18:1(11Z)) => PG(16:1(9Z)/18:1(11Z)) + Phosphate; catalyst: Phosphatidylglycerophosphatase and protein-tyrosine phosphatase 1 (Ptpmt1)
8. PG(16:1(9Z)/18:1(11Z)) + CDP-DG(18:1(11Z)/18:1(9Z)) => Cytidine monophosphate + CL(16:1(9Z)/18:1(11Z)/18:1(11Z)/18:1(9Z)); catalyst: Cardiolipin synthase (CMP-forming) (Crls1)

## Linked pathways
Glycolysis via Dihydroxyacetone phosphate

## Proteins
Glycerol-3-phosphate acyltransferase 1, mitochondrial (Gpam, Q61586); Phosphatidylglycerophosphatase and protein-tyrosine phosphatase 1 (Ptpmt1, Q66GT5); CDP-diacylglycerol--glycerol-3-phosphate 3-phosphatidyltransferase, mitochondrial (Pgs1, Q8BHF7); Phosphatidate cytidylyltransferase 2 (Cds2, Q99L43); 1-acyl-sn-glycerol-3-phosphate acyltransferase epsilon (Agpat5, Q9D1E8); Cardiolipin synthase (CMP-forming) (Crls1, Q80ZM8); Glycerol-3-phosphate dehydrogenase [NAD(+)], cytoplasmic (Gpd1, P13707)

## Metabolites
CDP-DG(16:1(9Z)/18:1(11Z)); CDP-DG(18:1(11Z)/18:1(9Z)); CL(16:1(9Z)/18:1(11Z)/18:1(11Z)/18:1(9Z)); Coenzyme A; Cytidine monophosphate; Cytidine triphosphate; Dihydroxyacetone phosphate; Glycerol 3-phosphate; Hydrogen Ion; LPA(16:1(9Z)/0:0); NAD; NADH; PA(16:1(9Z)/18:1(11Z)); PG(16:1(9Z)/18:1(11Z)); PGP(16:1(9Z)/18:1(11Z)); Palmitoleyl-CoA; Phosphate; Pyrophosphate; Water; cis-Vaccenoyl-CoA

## Description
Cardiolipin (CL) is an important component of the inner mitochondrial membrane where it constitutes about 20% of the total lipid composition. It is essential for the optimal function of numerous enzymes that are involved in mitochondrial energy metabolism (Wikipedia). Cardiolipin biosynthesis occurs mainly in the mitochondria, but there also exists an alternative synthesis route for CDP-diacylglycerol that takes place in the endoplasmic reticulum. This second route may supplement this pathway. All membrane-localized enzymes are coloured dark green in the image. First, dihydroxyacetone phosphate (or glycerone phosphate) from glycolysis is used by the cytosolic enzyme glycerol-3-phosphate dehydrogenase [NAD(+)] to synthesize sn-glycerol 3-phosphate. Second, the mitochondrial outer membrane enzyme glycerol-3-phosphate acyltransferase esterifies an acyl-group to the sn-1 position of sn-glycerol 3-phosphate to form 1-acyl-sn-glycerol 3-phosphate (lysophosphatidic acid or LPA). Third, the enzyme 1-acyl-sn-glycerol-3-phosphate acyltransferase converts LPA into phosphatidic acid (PA or 1,2-diacyl-sn-glycerol 3-phosphate) by esterifying an acyl-group to the sn-2 position of the glycerol backbone. PA is then transferred to the inner mitochondrial membrane to continue cardiolipin synthesis. Fourth, magnesium-dependent phosphatidate cytidylyltransferase catalyzes the conversion of PA into CDP-diacylglycerol. Fifth, CDP-diacylglycerol--glycerol-3-phosphate 3-phosphatidyltransferase synthesizes phosphatidylglycerophosphate (PGP). Sixth, phosphatidylglycerophosphatase and protein-tyrosine phosphatase dephosphorylates PGP to form phosphatidylglycerol (PG). Last, cardiolipin synthase catalyzes the synthesis of cardiolipin by transferring a phosphatidyl group from a second CDP-diacylglycerol to PG. It requires a divalent metal cation cofactor.